Chlorocyclohexane and chlorobenzene degradation in Pseudomonas putida KT2440
Subsystem of Pseudomonas_SEED_model (SystemsBioinformatics/pub-data), a genome-scale metabolic model of Pseudomonas putida KT2440. It holds 4 reactions and 3 genes.
The model file names no subsystems; reactions are grouped by the subsystem or pathway that their identifiers have in BiGG, VMH, KEGG or MetaCyc, so a group may be only a fragment of its pathway.

1. catechol oxygen 1 2 oxidoreductase, EC 1.13.11.1
   O2 + 3,4,6-Trichlorocatechol <-> 2 H+ + 2,3,5-Trichloro-cis,cis-muconate  (cytosol_0)
   Genes: PP_3713 or PP_3166
   Note: PROTEIN_ASSOCIATION:(PP_3713 or PP_3166)

2. cis 2 Chloro 4 carboxymethylenebut 2 en 1 4 olide cis trans isomerase, EC 5.2.1.10
   cis-2-Chlorodienelactone <-> trans-2-Chlorodienelactone  (cytosol_0)
   Genes: PP_4619
   Note: PROTEIN_ASSOCIATION:PP_4619

3. R04258, EC 1.13.11.1
   O2 + 4-Chlorocatechol <-> 2 H+ + 3-Chloro-cis,cis-muconate  (cytosol_0)
   Genes: PP_3166 or PP_3713
   Note: PROTEIN_ASSOCIATION:(PP_3166 or PP_3713)

4. catechol oxygen 1 2 oxidoreductase, EC 1.13.11.1
   O2 + 3-Chlorocatechol <-> 2 H+ + 2-Chloro-cis,cis-muconate  (cytosol_0)
   Genes: PP_3713 or PP_3166
   Note: PROTEIN_ASSOCIATION:(PP_3713 or PP_3166)